Pathway: Non-homologous end-joining - Rhodococcus pyridinivorans TG9
KEGG pathway rby03450
Organism: Rhodococcus pyridinivorans TG9 (Prokaryotes > Bacteria > Actinomycetota > Rhodococcus)
Genes are placed on KEGG's reference pathway by orthology. The organism may not use every step.
Class: Genetic Information Processing > Replication and repair

Genes
- CEJ39_13375: Ku protein [K10979]
- CEJ39_07450: ATP-dependent DNA ligase [K01971; EC 6.5.1.1]
- CEJ39_14110: ATP-dependent DNA ligase [K01971; EC 6.5.1.1]
